AGORA2 Escherichia coli B354: Cholesterol metabolism
Organism: Escherichia coli B354
5 reactions and 5 genes.

1. Dimethylallyltranstransferase (DMATT), EC 2.5.1.1
   Dimethylallyl diphosphate + Isopentenyl diphosphate -> Geranyl diphosphate + Diphosphate  (cytosol)
   Genes: unknown genes and ECEG_RS0123520 and (WP_000347233.1 or ECEG_RS17875)

2. Geranyltranstransferase (GRTT), EC 2.5.1.10
   Geranyl diphosphate + Isopentenyl diphosphate -> Farnesyl diphosphate + Diphosphate  (cytosol)
   Genes: unknown genes and (WP_000347233.1 or ECEG_RS17875) and ECEG_RS0123520) or (ECEG_RS17875 or WP_000347233.1)

3. Farnesyltranstransferase (FRTT), EC 2.5.1.29
   Farnesyl diphosphate + Isopentenyl diphosphate -> 2-trans,6-trans,10-trans-geranylgeranyl diphosphate(3-) + Diphosphate  (cytosol)
   Genes: ECEG_RS0123520

4. Farnesyltranstransferase (Trans, Trans, Cis-Geranylgeranyl Diphosphate-Generating) (FT), EC 2.5.1.-
   Farnesyl diphosphate + Isopentenyl diphosphate -> Diphosphate + trans,trans,cis-Geranylgeranyl diphosphate  (cytosol)
   Genes: ECEG_RS19300

5. Squalene epoxidase (nad[c]) (SQLE)
   H+ + NADH + O2 + squalene -> (S)-2,3-epoxysqualene + H2O + NAD+  (cytosol)
   Genes: WP_000007286.1